EMBL GEMs Megamonas funiformis YIT 11815: Pyrimidine metabolism
Organism: Megamonas funiformis YIT 11815
3 reactions and 3 genes.
The model file names no subsystems; reactions are grouped by the subsystem or pathway that their identifiers have in BiGG, VMH, KEGG or MetaCyc, so a group may be only a fragment of its pathway.

1. DCMP deaminase (DCMPDA), EC 3.5.4.12
   DCMP + H+ + H2O ⇌ DUMP + Ammonium  (cytosol)
   Genes: WP_008540012.1

2. Pyrimidine-nucleoside phosphorylase (cytosine) (PYNP1), EC 2.4.2.2
   Cytosine + Alpha-D-Ribose 1-phosphate → Cytidine + Phosphate  (cytosol)
   Genes: WP_008538687.1

3. Uridine kinase (ITP:Uridine) (URIK3), EC 2.7.1.48
   ITP + Uridine → H+ + IDP + UMP  (cytosol)
   Genes: WP_008537812.1

Genes: WP_008540012.1, WP_008538687.1, WP_008537812.1